3α,7β,10α,13α,24α,28α-hexahydroxy-Lithocholate secondary bile acid biosynthesis (hdh operon) (SMP0690237)

Organism: Escherichia coli
Category: Metabolite Pathway / Metabolic
Propagated by homology from SMP0650390

Summary:
The biosynthesis of ursocholic acid, a secondary bile acid, is closely associated with the enzymatic activities encoded by the hdh operon in Clostridium absonum. This operon includes two contiguous genes: hdhA, encoding the 7α-hydroxysteroid dehydrogenase (7α-HSDH), and hdhB, coding for the 7β-hydroxysteroid dehydrogenase (7β-HSDH). The process begins with the enzyme 7α-HSDH, which catalyzes the oxidation of cholic acid (CA) at the 7α-hydroxy position, converting it into a 7-keto intermediate. Subsequently, the 7β-HSDH reduces this keto intermediate, but in a stereoselective manner that introduces a 7β-hydroxy group, resulting in the formation of ursocholic acid. The operon appears to be co-regulated, facilitating a coordinated response to bile acids, with promoter and regulatory sequences identified upstream of hdhA and hdhB. The biosynthetic pathway mediated by this operon exemplifies a stereospecific transformation that alters the aromatic configuration of bile acids, enabling bacteria like C. absonum to produce functionally diverse secondary bile acids such as ursocholic acid, which play pivotal roles in host-microbiome interactions and possess potential therapeutic properties.